One subsystem of E_coli_CFT073 (behzadk/ParaGEM), a genome-scale metabolic model of an organism or community that the file does not name: 13 reactions and 19 genes.
The model file names no subsystems; reactions are grouped by the subsystem or pathway that their identifiers have in BiGG, VMH, KEGG or MetaCyc, so a group may be only a fragment of its pathway.

1. D-serine dehydrogenase
   Nicotinamide adenine dinucleotide phosphate + D-Serine <-> 2-Aminomalonate semialdehyde + H+ + Nicotinamide adenine dinucleotide phosphate - reduced  (cytosol)
   Genes: AAN80422_1

2. L-serine dehydrogenase, EC 1.1.1.276
   Nicotinamide adenine dinucleotide phosphate + L-Serine <-> 2-Aminomalonate semialdehyde + H+ + Nicotinamide adenine dinucleotide phosphate - reduced  (cytosol)
   Genes: AAN80422_1

3. Glycerate kinase, EC 2.7.1.31
   ATP + (R)-Glycerate -> D-Glycerate 2-phosphate + ADP + H+  (cytosol)
   Genes: AAN82320_1

4. Phosphoglycerate dehydrogenase, EC 1.1.1.95
   3-Phospho-D-glycerate + Nicotinamide adenine dinucleotide -> 3-Phosphohydroxypyruvate + H+ + Nicotinamide adenine dinucleotide - reduced  (cytosol)
   Genes: AAN81850_1 or AAN81942_1

5. Phosphoserine transaminase, EC 2.6.1.52
   3-Phosphohydroxypyruvate + L-Glutamate -> 2-Oxoglutarate + O-Phospho-L-serine  (cytosol)
   Genes: AAN79515_1

6. Phosphoserine phosphatase (L-serine), EC 3.1.3.3
   H2O + O-Phospho-L-serine -> Phosphate + L-Serine  (cytosol)
   Genes: AAN82608_1 or AAN83893_1

7. Glycine hydroxymethyltransferase, reversible, EC 2.1.2.1
   L-Serine + 5,6,7,8-Tetrahydrofolate <-> Glycine + H2O + 5,10-Methylenetetrahydrofolate  (cytosol)
   Genes: AAN81523_1

8. Glycine C-acetyltransferase, EC 2.3.1.37
   Acetyl-CoA + Glycine <-> L-2-Amino-3-oxobutanoate + Coenzyme A  (cytosol)
   Genes: AAN82159_1 or AAN82880_1

9. L-serine deaminase, EC 4.3.1.19
   L-Serine -> Ammonium + Pyruvate  (cytosol)
   Genes: AAN80678_1 or AAN81812_1 or AAN82311_1 or AAN83063_1 or AAN83126_1

10. Phospho-L-serine phosphatase (periplasmic), EC 3.1.3.3
   H2O + O-Phospho-L-serine -> Phosphate + L-Serine  (periplasm)
   Genes: AAN83471_1

11. Sarcosine oxidase, EC 1.5.3.1
   H2O + O2 + Sarcosine -> Formaldehyde + Glycine + Hydrogen peroxide  (cytosol)
   Genes: AAN79799_1

12. D-serine deaminase, EC 4.3.1.18
   D-Serine -> Ammonium + Pyruvate  (cytosol)
   Genes: AAN81351_1

13. L-threonine dehydrogenase, EC 1.1.1.103
   Nicotinamide adenine dinucleotide + L-Threonine -> L-2-Amino-3-oxobutanoate + H+ + Nicotinamide adenine dinucleotide - reduced  (cytosol)
   Genes: AAN82879_1

Genes: AAN80422_1, AAN81523_1, AAN82159_1, AAN82880_1, AAN82320_1, AAN81850_1, AAN81942_1, AAN79515_1, AAN82608_1, AAN83893_1, AAN83471_1, AAN79799_1, AAN81351_1, AAN80678_1, AAN81812_1, AAN82311_1, AAN83063_1, AAN83126_1, AAN82879_1

Subsystem: Glycine and Serine Metabolism